Steroid degradation in Vibrio splendidus (strain LGP32)
Subsystem of Path2Models BMID000000140212, a genome-scale metabolic model of Vibrio splendidus (strain LGP32). It holds 6 reactions.
The model assigns no subsystems; reactions are grouped by the KEGG pathway of their KEGG reaction, so a group may be only a fragment of its pathway. Arrows are two-way because the pipeline did not curate directions.

1. 4,5:9,10-diseco-3-hydroxy-5,9,17-trioxoandrosta-1(10),2-diene-4-oate hydrolase ( (2Z,4Z)-2-hydroxyhexa-2,4-dienoate-forming), EC 3.7.1.17
   H2O + 3-Hydroxy-5,9,17-trioxo-4,5:9,10-disecoandrosta-1(10),2-dien-4-oate <=> H(+) + 2-Hydroxy-cis-hex-2,4-dienoate + 9,17-dioxo-1,2,3,4,10,19-hexanorandrostan-5-oate  (intracellular)
   KEGG R09883

2. 3,4-Dihydroxy-9,10-secoandrosta-1,3,5(10)-triene-9,17-dione:oxygen 4,5-oxidoreductase (decyclizing), EC 1.13.11.25
   H(+) + 3-Hydroxy-5,9,17-trioxo-4,5:9,10-disecoandrosta-1(10),2-dien-4-oate <=> 3,4-dihydroxy-9,10-secoandrosta-1,3,5(10)-triene-9,17-dione + dioxygen  (intracellular)
   KEGG R04597

3. 3-hydroxy-9,10-secoandrosta-1,3,5(10)-triene-9,17-dione,FMNH2:oxygen oxidoreductase, EC 1.14.14.12
   H(+) + H2O + 3,4-dihydroxy-9,10-secoandrosta-1,3,5(10)-triene-9,17-dione + flavin mononucleotide <=> FMNH2 + dioxygen + 3-hydroxy-9,10-secoandrosta-1,3,5(10)-triene-9,17-dione  (intracellular)
   KEGG R09819

4. R09885
   3-hydroxy-9,10-secoandrosta-1,3,5(10)-triene-9,17-dione <=> 9alpha-hydroxyandrosta-1,4-diene-3,17-dione  (intracellular)
   KEGG R09885

5. androsta-1,4-diene-3,17-dione,NADH:oxygen oxidoreductase (9alpha-hydroxylating), EC 1.14.13.142
   H2O + 9alpha-hydroxyandrosta-1,4-diene-3,17-dione + NAD(+) <=> H(+) + NADH(2-) + androsta-1,4-diene-3,17-dione + dioxygen  (intracellular)
   KEGG R09860

6. androstenedione:acceptor Delta1-oxidoreductase, EC 1.3.99.4
   androstenedione + an oxidized electron acceptor <=> AH2 + androsta-1,4-diene-3,17-dione  (intracellular)
   KEGG R09884